One subsystem of NL_bin_26_pep (JianfengLiu1/Biohydrogen_GEMs_iMeta), a genome-scale metabolic model of an organism or community that the file does not name: 4 reactions and 5 genes.
The model file names no subsystems; reactions are grouped by the subsystem or pathway that their identifiers have in BiGG, VMH, KEGG or MetaCyc, so a group may be only a fragment of its pathway.

1. Alanyl aminopeptidase (cys-gly), EC 3.4.11.1, 3.4.11.2, 3.4.11.23, 3.4.13.-, 3.4.13.18
   Cys Gly + H2O => L-Cysteine + Glycine  (cytosol)
   Genes: NL_bin_26_GM001508 or (NL_bin_26_GM000381 and NL_bin_26_GM000496)

2. Cysteine Desulfhydrase, EC 4.4.1.1, 4.4.1.28, 4.4.1.8
   L-Cysteine + H2O => Hydrogen sulfide + Ammonium + Pyruvate  (cytosol)
   Genes: NL_bin_26_GM001665

3. 3',5'-bisphosphate nucleotidase, EC 3.1.3.7, 3.1.3.97
   H2O + Adenosine 3',5'-bisphosphate => AMP + Phosphate  (cytosol)
   Genes: NL_bin_26_GM000870

4. Serine O-acetyltransferase, EC 2.3.1.30
   Acetyl-CoA + L-Serine <=> O-Acetyl-L-serine + CoA  (cytosol)

Subsystem: Cysteine Metabolism